Alanine and Aspartate Metabolism in an organism or community that the file does not name
Subsystem of SRR9205943.asm1 (Gibbons-Lab/2021_microbiome_course_data), a genome-scale metabolic model of an organism or community that the file does not name. It holds 9 reactions and 15 genes.
The model file names no subsystems; reactions are grouped by the subsystem or pathway that their identifiers have in BiGG, VMH, KEGG or MetaCyc, so a group may be only a fragment of its pathway.

- L-Alanine <-> D-Alanine in the cytosol. Alanine racemase (EC 5.1.1.1), encoded by k141_364_1 or k141_503_4.
- 2-Oxoglutarate + L-Alanine <-> L-Glutamate + Pyruvate in the cytosol. L-alanine transaminase (EC 2.6.1.2), encoded by k141_532_6 or k141_619_14 or k141_620_5.
- 2-Oxoglutarate + L-Aspartate <-> L-Glutamate + Oxaloacetate in the cytosol. Aspartate transaminase (EC 2.6.1.1), encoded by k141_405_3 or k141_456_4 or k141_532_6 or k141_619_14 or k141_620_5 or k141_661_8.
- L-Asparagine + H2O -> L-Aspartate + Ammonium in the periplasm. L-asparaginase (EC 3.5.1.1, 3.5.1.38, 3.5.5.4), encoded by k141_483_7 or k141_683_6.
- L-Asparagine + H2O -> L-Aspartate + Ammonium in the cytosol. L-asparaginase (EC 3.5.1.1, 3.5.1.38, 3.5.5.4), encoded by k141_375_21 or k141_483_7 or k141_683_6.
- L-Aspartate + ATP + L-Glutamine + H2O -> AMP + L-Asparagine + L-Glutamate + H+ + Diphosphate in the cytosol. Asparagine synthase (glutamine-hydrolysing) (EC 6.3.5.4), encoded by k141_298_14 or k141_375_21.
- L-Aspartate + ATP + Ammonium -> AMP + L-Asparagine + H+ + Diphosphate in the cytosol. Asparagine synthetase (EC 6.3.1.1, 6.3.5.4), encoded by k141_298_14 or k141_683_6 or k141_739_6.
- L-Aspartate + H2O + O2 -> Hydrogen peroxide + Ammonium + Oxaloacetate in the cytosol. L-aspartate oxidase (EC 1.4.3.16, 1.4.3.2), encoded by k141_514_7.
- L-Aspartate -> Fumarate + Ammonium in the cytosol. L-aspartase (EC 4.3.1.1), encoded by k141_683_8.

Genes: k141_364_1, k141_503_4, k141_532_6, k141_619_14, k141_620_5, k141_375_21, k141_483_7, k141_683_6, k141_298_14, k141_739_6, k141_514_7, k141_683_8, k141_405_3, k141_456_4, k141_661_8